KBase model GCF_000941055.1: Exchange and demand reactions
Organism: Siansivirga zeaxanthinifaciens CC-SAMT-1
66 reactions.

Boundary reactions, extracellular space, leaves the system: CO2; Gly-Gln; Deoxyuridine; Vitamin B12r; gly-pro-L; L-Arginine; Gly-Tyr; Deoxycytidine; Gly-Phe; Glycine; Ornithine; ala-L-asp-L; Gly-Cys; ala-L-glu-L; Gly-Leu; Hg2+; gly-glu-L; Cytidine; Deoxyadenosine; met-L-ala-L; Nicotinamide ribonucleotide; gly-asn-L; Glucuronate; Ala-His; Adenosine; L-Rhamnose; Deoxyinosine; Deoxyguanosine; Uridine; Gly-Met; Thymidine; Cys-Gly; Glycolaldehyde; ala-L-Thr-L; Ala-Gln; Cd2+; Cbl; L-alanylglycine; Inosine; D-Galacturonate; Ala-Leu; L-Glutamate; gly-asp-L; PPi; Vitamin B12; Pb.
Boundary reactions, extracellular space, both ways: Fe2+; Co2+; Mg; Zn2+; Mn2+; Cl-; fe3; D-Glucose; NH3; Na+; Phosphate; Ca2+; K+; O2; H+; H2O; Cu2+; Sulfate.
Boundary reactions, cytosol, leaves the system: glycogen(n-1); Biomass.